Exchange and demand reactions in Reyranella massiliensis 521
Subsystem of EMBL GEMs Reyranella massiliensis 521, a genome-scale metabolic model of Reyranella massiliensis 521. It holds 166 reactions.

Boundary reactions, extracellular space, both ways: D-Glucose; H2O; 2-Dehydro-D-gluconate; H+; 2-Phosphoglycolate; D-Glycerate 2-phosphate; 3,4-Dihydroxybenzoate; L-Leucine; 3 Hydroxyphenylacetic acid; 3-Methylbutanoic acid; 3-Oxoadipate; 3-Phospho-D-glycerate; 4-Hydroxybenzaldehyde; 4-Hydroxybenzoate; L-Alanine; 4-Hydroxy-L-threonine; Chloride; L-Arabinose; Acetaldehyde; Acetate; Cis-Aconitate; Phosphate; Ammonium; Adenine; Acetamide; 2-Oxoglutarate; L-Asparagine; L-Cysteine; D-Alanine; L-Glutamine; Glycine; L-Threonine; L-Arginine; Cys-Gly; Maltotriose; D Arabinose; Fe3+; Arbutin; L-Lysine; Ornithine; Potassium; L-Proline; Methanol; Butanesulfonate; Butanesulfonate; Benzoate; Calcium; Choline sulfate; Citrate; Magnesium; Mn2+; Co2+; Zinc; Succinate; Formate; Oxalate; CO2; Cu2+; Cu+; Cyanate; O2; L-Glutamate; Diacetyl; Decanoate (n-C10:0); Dihydroxyacetone; Deoxyribose; 1-deoxy-D-xylulose; D-Galacturonate; Ethanolamine; Ethanesulfonate; Ethanesulfonate; Ethanol; H2; Fe2+; Enterochelin; Fe-enterobactin; Ferulate; Formamide; D-Fructose; Fumarate; Sn-Glycero-3-phosphocholine; Sn-Glycero-3-phospho-1-inositol; Glycerophosphoserine; D-Galactose; Beta D-Galactose; L-Galactonate; D Galactarate; D-Galactarate; Reduced glutathione; D-Gluconate; D-Glucuronate; Glycerol 3-phosphate; Glycine betaine; Glycerol 2-phosphate; Glycerol; Hydrogen sulfide; 3-hydroxycinnamic acid; Hexanesulfonate; L-Histidine; 4-Hydroxyphenylacetate; 3-(3-hydroxy-phenyl)propionate; Hydroquinone; Taurine; Isocitrate; Indole 3 acetaldehyde; L-Isoleucine; Myo-Inositol; Isethionic acid; Isethionate; Lactose; L-Lactate; D-Malate; Maltoheptaose; Two linked disacharide pentapeptide murein units (uncrosslinked, middle of chain); Two disacharide linked murein units, pentapeptide crosslinked tetrapeptide (A2pm->D-ala) (middle of chain); Three disacharide linked murein units (pentapeptide crosslinked tetrapeptide (A2pm->D-ala) tetrapeptide corsslinked tetrapeptide (A2pm->D-ala)) (middle of chain); Two disacharide linked murein units, tetrapeptide corsslinked tetrapeptide (A2pm->D-ala) (middle of chain); Three disacharide linked murein units (tetrapeptide crosslinked tetrapeptide (A2pm->D-ala) & tetrapeptide corsslinked tetrapeptide (A2pm->D-ala)) (middle of chain); Two linked disacharide pentapeptide and tetrapeptide murein units (uncrosslinked, middle of chain); Two linked disacharide tetrapeptide murein units (uncrosslinked, middle of chain); Two linked disacharide tetrapeptide and tripeptide murein units (uncrosslinked, middle of chain); Two linked disacharide pentapeptide and tripeptide murein units (uncrosslinked, middle of chain); Melibiose; L-Methionine; Myo-Inositol hexakisphosphate; Molybdate; Methanesulfonate; Nitrite; Nitrate; Oxaloacetate; Undecaprenyl diphosphate galactose-rhamnose-mannose-abequose-acetyl; Octanoate (n-C8:0); Phenylacetic acid; Phthiocerol dimycocerosate A (Mtb); Propionate (n-C3:0); L-Prolinylglycine; Putrescine; Pyruvate; Sulfate; L-Valine; Raffinose; Spermidine; Urea; D-Ribose; Salmochelin-S4; D-Sorbitol; Shikimate; Sulfur; Sulfoacetate; Sulfoacetate.

Boundary reactions, extracellular space, both ways: D-tartrate; Tetrathionate; Toluene; Thiosulfate; Uracil; Xylan (12 backbone units, 3 glcur side chain); Xylan (4 backbone units, 1 glcur side chain); Xylan (8 backbone units, 2 glcur side chain); D-Xylose.

Boundary reactions, cytosol, leaves the system: 2-Octaprenyl-6-hydroxyphenol; 4-Hydroxy-benzyl alcohol; 5'-deoxyribose; Bis-molybdopterin guanine dinucleotide; Heme O; Lipoate (protein bound); Siroheme.